# Cardiolipin Biosynthesis CL(22:6(4Z,7Z,10Z,13Z,16Z,19Z)/20:3(11Z,14Z,17Z)/22:5(7Z,10Z,13Z,16Z,19Z)/20:3(11Z,14Z,17Z)) (SMP0335251)

Organism: Mus musculus
Category: Metabolite Pathway / Metabolic

## Description
Cardiolipin (CL) is an important component of the inner mitochondrial membrane where it constitutes about 20% of the total lipid composition. It is essential for the optimal function of numerous enzymes that are involved in mitochondrial energy metabolism (Wikipedia). Cardiolipin biosynthesis occurs mainly in the mitochondria, but there also exists an alternative synthesis route for CDP-diacylglycerol that takes place in the endoplasmic reticulum. This second route may supplement this pathway. All membrane-localized enzymes are coloured dark green in the image. First, dihydroxyacetone phosphate (or glycerone phosphate) from glycolysis is used by the cytosolic enzyme glycerol-3-phosphate dehydrogenase [NAD(+)] to synthesize sn-glycerol 3-phosphate. Second, the mitochondrial outer membrane enzyme glycerol-3-phosphate acyltransferase esterifies an acyl-group to the sn-1 position of sn-glycerol 3-phosphate to form 1-acyl-sn-glycerol 3-phosphate (lysophosphatidic acid or LPA). Third, the enzyme 1-acyl-sn-glycerol-3-phosphate acyltransferase converts LPA into phosphatidic acid (PA or 1,2-diacyl-sn-glycerol 3-phosphate) by esterifying an acyl-group to the sn-2 position of the glycerol backbone. PA is then transferred to the inner mitochondrial membrane to continue cardiolipin synthesis. Fourth, magnesium-dependent phosphatidate cytidylyltransferase catalyzes the conversion of PA into CDP-diacylglycerol. Fifth, CDP-diacylglycerol--glycerol-3-phosphate 3-phosphatidyltransferase synthesizes phosphatidylglycerophosphate (PGP). Sixth, phosphatidylglycerophosphatase and protein-tyrosine phosphatase dephosphorylates PGP to form phosphatidylglycerol (PG). Last, cardiolipin synthase catalyzes the synthesis of cardiolipin by transferring a phosphatidyl group from a second CDP-diacylglycerol to PG. It requires a divalent metal cation cofactor.

## References
PMID 3027100, PMID 3755721, PMID 3015943, PMID 1721057, PMID 16682971, PMID 16141072